De Novo Triacylglycerol Biosynthesis TG(18:0/20:4(8Z,11Z,14Z,17Z)/20:1(11Z)) (PW134985)

Organism: Mus musculus
Category: Metabolic
Propagated by homology from PW019650

Reactions among these elements
1. Dihydroxyacetone phosphate + NADH => Glycerol 3-phosphate + NAD; catalyst: Glycerol-3-phosphate dehydrogenase [NAD(+)], cytoplasmic (Gpd1)
2. Stearoyl-CoA + Glycerol 3-phosphate => Coenzyme A + LysoPA(18:0/0:0); catalyst: Glycerol-3-phosphate acyltransferase (Gpam), glycerol-3-phosphate acyltransferase
3. LysoPA(18:0/0:0) + Eicosatetraenoyl-CoA => Coenzyme A + PA(18:0/20:4(8Z,11Z,14Z,17Z)); catalyst: 1-Acyl-sn-glycerol-3-phosphate acyltransferase (Agpat2)
4. PA(18:0/20:4(8Z,11Z,14Z,17Z)) + Water => DG(18:0/20:4(8Z,11Z,14Z,17Z)/0:0) + Phosphate; catalyst: Phosphatidate phosphatase (Lpin1)
5. DG(18:0/20:4(8Z,11Z,14Z,17Z)/0:0) + Gondoyl-CoA => TG(18:0/20:4(8Z,11Z,14Z,17Z)/20:1(11Z)) + Coenzyme A; catalyst: Diacylglycerol O-acyltransferase

Proteins
Glycerol-3-phosphate dehydrogenase [NAD(+)], cytoplasmic (Gpd1, P13707)

Metabolites
Coenzyme A; DG(18:0/20:4(8Z,11Z,14Z,17Z)/0:0); Dihydroxyacetone phosphate; Eicosatetraenoyl-CoA; Glycerol 3-phosphate; Gondoyl-CoA; Hydrogen Ion; LysoPA(18:0/0:0); NAD; NADH; PA(18:0/20:4(8Z,11Z,14Z,17Z)); Phosphate; Stearoyl-CoA; TG(18:0/20:4(8Z,11Z,14Z,17Z)/20:1(11Z)); Water

Summary
A triglyceride (TG, triacylglycerol, TAG, or triacylglyceride) is an ester derived from glycerol and three fatty acids. Triglycerides are the main constituents of body fat in humans and other animals, as well as vegetable fat. They are also present in the blood to enable the bidirectional transference of adipose fat and blood glucose from the liver, and are a major component of human skin oils. (Wikipedia) De novo biosynthesis of triglycerides is also known as the phosphatidic acid pathway, and it is mainly associated with the liver and adipose tissue. All membrane-localized enzymes are coloured dark green in the image. First, dihydroxyacetone phosphate (or glycerone phosphate) from glycolysis is used by the cytosolic enzyme glycerol-3-phosphate dehydrogenase [NAD(+)] to synthesize sn-glycerol 3-phosphate. Second, the mitochondrial outer membrane enzyme glycerol-3-phosphate acyltransferase esterifies an acyl-group to the sn-1 position of sn-glycerol 3-phosphate to form 1-acyl-sn-glycerol 3-phosphate (lysophosphatidic acid or LPA). The next three steps are localized to the endoplasmic reticulum membrane. The enzyme 1-acyl-sn-glycerol-3-phosphate acyltransferase converts LPA into phosphatidic acid (1,2-diacyl-sn-glycerol 3-phosphate) by esterifying an acyl-group to the sn-2 position of the glycerol backbone. Next, magnesium-dependent phosphatidate phosphatase catalyzes the conversion of phosphatidic acid into diacylglycerol. Last, the enzyme diacylglycerol O-acyltransferase synthesizes triacylglycerol from diacylglycerol and a fatty acyl-CoA.